# Phosphatidylethanolamine Biosynthesis PE(20:5(5Z,8Z,11Z,14Z,17Z)/22:1(13Z)) (SMP0071667, PW072683)

Organism: Mus musculus
Category: Metabolic
Propagated by homology from PW016499

## Steps
1. PC(20:5(5Z,8Z,11Z,14Z,17Z)/22:1(13Z)) + L-Serine => PS(20:5(5Z,8Z,11Z,14Z,17Z)/22:1(13Z)) + Choline; enzyme: Phosphatidylserine synthase 1 (Ptdss1); EC 2.7.8.-
2. Transport: PS(20:5(5Z,8Z,11Z,14Z,17Z)/22:1(13Z)) [Endoplasmic Reticulum Membrane] => PS(20:5(5Z,8Z,11Z,14Z,17Z)/22:1(13Z)) [Mitochondrial Inner Membrane]
3. PS(20:5(5Z,8Z,11Z,14Z,17Z)/22:1(13Z)) => Carbon dioxide + PE(20:5(5Z,8Z,11Z,14Z,17Z)/22:1(13Z)); enzyme: Phosphatidylserine decarboxylase proenzyme, mitochondrial (Pisd)
4. Transport: PE(20:5(5Z,8Z,11Z,14Z,17Z)/22:1(13Z)) [Endoplasmic Reticulum Membrane] => PE(20:5(5Z,8Z,11Z,14Z,17Z)/22:1(13Z)) [Mitochondrial Inner Membrane]
5. Ethanolamine + Adenosine triphosphate => Adenosine diphosphate + Hydrogen Ion + O-Phosphoethanolamine; enzyme: Choline kinase alpha (Chka); EC 2.7.1.82
6. Cytidine triphosphate + O-Phosphoethanolamine => CDP-Ethanolamine + Pyrophosphate; enzyme: Ethanolamine-phosphate cytidylyltransferase (Pcyt2); EC 2.7.7.14
7. CDP-Ethanolamine + DG(20:5(5Z,8Z,11Z,14Z,17Z)/22:1(13Z)/0:0) => Cytidine monophosphate + PE(20:5(5Z,8Z,11Z,14Z,17Z)/22:1(13Z)); enzyme: Choline/ethanolaminephosphotransferase 1 (Cept1)

## Linked pathways
Phosphatidylcholine Biosynthesis via PC(20:5(5Z,8Z,11Z,14Z,17Z)/22:1(13Z))

## Proteins
Phosphatidylserine synthase 1 (Ptdss1, Q99LH2); Ethanolamine-phosphate cytidylyltransferase (Pcyt2, Q922E4); Choline kinase alpha (Chka, O54804); Choline/ethanolaminephosphotransferase 1 (Cept1, Q8BGS7); Phosphatidylserine decarboxylase proenzyme, mitochondrial (Pisd, Q8BSF4)

## Metabolites
Adenosine diphosphate; Adenosine triphosphate; CDP-Ethanolamine; Carbon dioxide; Choline; Cytidine monophosphate; Cytidine triphosphate; DG(20:5(5Z,8Z,11Z,14Z,17Z)/22:1(13Z)/0:0); Ethanolamine; Hydrogen Ion; L-Serine; O-Phosphoethanolamine; PC(20:5(5Z,8Z,11Z,14Z,17Z)/22:1(13Z)); PE(20:5(5Z,8Z,11Z,14Z,17Z)/22:1(13Z)); PS(20:5(5Z,8Z,11Z,14Z,17Z)/22:1(13Z)); Pyrophosphate

## Description
Phosphatidylethanolamines (PE) are a class of phospholipids that incorporate a phosphoric acid headgroup into a diacylglycerol backbone. They are the second most abundant phospholipid in eukaryotic cell membranes, and contrary to phosphatidylcholine, it is concentrated with phosphatidylserine in the cell membrane's inner leaflet. In the visualization, all enzymes that are dark green in colour are membrane-localized. The first pathway synthesizes phosphatidylethanolamine from ethanolamine via the Kennedy pathway. First, the cytosol-localized enzyme choline/ethanolamine kinase catalyzes the conversion of choline into phosphocholine. Second, choline-phosphate cytidylyltransferase, localized to the endoplasmic reticulum membrane, catalyzes the conversion of phosphocholine to CDP-choline. Last, choline/ethanolaminephosphotransferase catalyzes phosphatidylcholine biosynthesis from CDP-choline. It requires either magnesium or manganese ions as cofactors. Phosphatidylethanolamine is also synthesized from phosphatidylserine at the mitochondrial inner membrane by phosphatidylserine decarboxylase. Phosphatidylserine, itself, is synthesized using a base-exchange reaction with phosphatidylcholine. This reaction is catalyzed by phosphatidylserine synthase which is located in the endoplasmic reticulum membrane.